One subsystem of 2702.333 (emmamglass/Gardnerella_Pangenome), a genome-scale metabolic model of Gardnerella vaginalis: 3 reactions and 1 gene.
The model file names no subsystems; reactions are grouped by the subsystem or pathway that their identifiers have in BiGG, VMH, KEGG or MetaCyc, so a group may be only a fragment of its pathway.
Gene identifiers with a prefix, such as gva:HMPREF0424_0896, appear to be sequence matches in KEGG and can belong to other species.

1. 1D-myo-Inositol 1-phosphate phosphohydrolase, EC 3.1.3.25
   Inositol 1-phosphate + H2O → L-Inositol + Phosphate  (cytosol)
   Genes: gva:HMPREF0424_0896

2. CDPdiacylglycerol:myo-inositol 3-phosphatidyltransferase, EC 2.7.8.11
   L-Inositol + CDP-diacylglycerol ⇌ 1-Phosphatidyl-myo-inositol + CMP + H+  (cytosol)

3. 1D-myo-Inositol 4-phosphate phosphohydrolase, EC 3.1.3.25
   Inositol 4-phosphate + H2O → Phosphate + L-Inositol  (cytosol)
   Genes: gva:HMPREF0424_0896

Subsystem: Inositol phosphate metabolism